One subsystem of Lactobacillus vaginalis DSM 5837 = ATCC 49540 (Tjmoutinho/Lactobacillus), a genome-scale metabolic model of Limosilactobacillus vaginalis DSM 5837 = ATCC 49540: 16 reactions and 3 genes.
The model file names no subsystems; reactions are grouped by the subsystem or pathway that their identifiers have in BiGG, VMH, KEGG or MetaCyc, so a group may be only a fragment of its pathway.

1. cobyrinate:L-glutamine amido-ligase (ADP-forming), EC 6.3.5.11
   2 H2O + 2 ATP + 2 L-Glutamine + Cobyrinate ⇌ 2 ADP + 2 Phosphate + 2 L-Glutamate + 2 H+ + Cob(II)yrinate diamide  (cytosol)
   Genes: 1423814_._6_._peg_._317

2. L-Glutamate:tRNA(Glu) ligase (AMP-forming), EC 6.1.1.17, 6.1.1.24
   ATP + L-Glutamate + tRNA-Glu → PPi + AMP + H+ + L-Glutamyl-tRNA-Glu  (cytosol)
   Genes: 1423814_._6_._peg_._1624

3. Nicotinate-nucleotide:dimethylbenzimidazole phospho-D-ribosyltransferase, EC 2.4.2.21
   Nicotinate ribonucleotide + Dimethylbenzimidazole → H+ + Niacin + alpha-Ribazole 5'-phosphate  (cytosol)

4. alpha-ribazole 5-phosphate phosphatase, EC 3.1.3.73
   H2O + alpha-Ribazole 5'-phosphate → Phosphate + alpha-Ribazole  (cytosol)

5. Adenosylcobalamin 5'-phosphate synthase, EC 2.7.8.26
   alpha-Ribazole + Adenosylcobinamide-GDP → H+ + GMP + Calomide  (cytosol)

6. ATP:cobinamide Cobeta-adenosyltransferase, EC 2.5.1.17
   ATP + H+ + Cobinamide → Triphosphate + Adenosyl cobinamide  (cytosol)

7. Adenosyl cobinamide kinase, EC 2.7.1.156
   ATP + Adenosyl cobinamide → ADP + H+ + Adenosyl cobinamide phosphate  (cytosol)

8. Adenosyl cobinamide phosphate guanyltransferase, EC 2.7.7.62
   GTP + Adenosyl cobinamide phosphate → PPi + H+ + Adenosylcobinamide-GDP  (cytosol)

9. Fe(II):oxygen oxidoreductase, EC 1.16.3.1
   2 H2O + 4 fe3 → O2 + 4 H+ + 4 Fe2+  (cytosol)

10. protoheme ferro-lyase (protoporphyrin-forming), EC 4.99.1.1
   Protoporphyrin + Fe2+ ⇌ Heme + 2 H+  (cytosol)
   Genes: 1423814_._6_._peg_._528

11. S-Adenosyl-L-methionine:uroporphyrin-III C-methyltransferase, EC 4.99.1.4
   Sirohydrochlorin + Fe2+ → 2 H+ + Siroheme  (cytosol)

12. Protoporphyrinogen-IX:oxygen oxidoreductase, EC 1.3.3.4
   6 H2O + 2 Protoporphyrin → 3 O2 + 2 ProtoporphyrinogenIX  (cytosol)

13. Coproporphyrinogen:oxygen oxidoreductase(decarboxylating), EC 1.3.3.3
   2 H2O + 2 CO2 + ProtoporphyrinogenIX → O2 + 2 H+ + CoproporphyrinogenIII  (cytosol)

14. Uroporphyrinogen-III carboxy-lyase, EC 4.1.1.37
   4 CO2 + CoproporphyrinogenIII → 4 H+ + UroporphyrinogenIII  (cytosol)

15. S-Adenosyl-L-methionine:uroporphyrin-III C-methyltransferase, EC 2.1.1.107
   2 S-Adenosyl-L-methionine + UroporphyrinogenIII → 2 S-Adenosyl-homocysteine + H+ + Precorrin 2  (cytosol)

16. S-Adenosyl-L-methionine:uroporphyrin-III C-methyltransferase, EC 1.3.1.76
   NAD + Precorrin 2 → NADH + 2 H+ + Sirohydrochlorin  (cytosol)

Subsystem: Porphyrin and chlorophyll metabolism